Thiamine metabolism - Variovorax paradoxus EPS
KEGG pathway vpe00730
Organism: Variovorax paradoxus EPS (Prokaryotes > Bacteria > Betaproteobacteria > Variovorax)
Genes are placed on KEGG's reference pathway by orthology. The organism may not use every step.
Class: Metabolism > Metabolism of cofactors and vitamins

Thiamine biosynthesis, prokaryotes, AIR (+ DXP/glycine) => TMP/TPP (module M00895, partly present):
1) Sulfur-carrier protein => Adenylyl-[sulfur-carrier protein]. Reaction R07459. No gene is listed for this step.
2) Adenylyl-[sulfur-carrier protein] => Thiocarboxy-[sulfur-carrier protein]. Reaction R07461. No gene is listed for this step.
3) New starting compound: Glycine => Iminoglycine. Glycine + Oxygen <=> Iminoglycine + Hydrogen peroxide (R07463, EC 1.4.3.19). Catalysed by glycine oxidase: Varpa_2605.
4) 1-Deoxy-D-xylulose 5-phosphate + Iminoglycine + Thiocarboxy-[sulfur-carrier protein] => 2-[(2R,5Z)-2-Carboxy-4-methylthiazol-5(2H)-ylidene]ethyl phosphate. 1-Deoxy-D-xylulose 5-phosphate + Iminoglycine + Thiocarboxy-[sulfur-carrier protein] <=> 2-[(2R,5Z)-2-Carboxy-4-methylthiazol-5(2H)-ylidene]ethyl phosphate + Sulfur-carrier protein + 2 H2O (R10247, EC 2.8.1.10). Catalysed by thiazole synthase: Varpa_2603.
5) 2-[(2R,5Z)-2-Carboxy-4-methylthiazol-5(2H)-ylidene]ethyl phosphate => 2-(2-Carboxy-4-methylthiazol-5-yl)ethyl phosphate. Reaction R09977. No gene is listed for this step.
6) New starting compound: Aminoimidazole ribotide => 4-Amino-2-methyl-5-(phosphooxymethyl)pyrimidine. Aminoimidazole ribotide + S-Adenosyl-L-methionine <=> 4-Amino-2-methyl-5-(phosphooxymethyl)pyrimidine + 5'-Deoxyadenosine + L-Methionine + Formate + CO (R03472, EC 4.1.99.17). Catalysed by phosphomethylpyrimidine synthase: Varpa_5365.
7) 4-Amino-2-methyl-5-(phosphooxymethyl)pyrimidine => 4-Amino-5-hydroxymethyl-2-methylpyrimidine diphosphate. ATP + 4-Amino-2-methyl-5-(phosphooxymethyl)pyrimidine <=> ADP + 4-Amino-5-hydroxymethyl-2-methylpyrimidine diphosphate (R04509, EC 2.7.4.7). Catalysed by hydroxymethylpyrimidine/phosphomethylpyrimidine kinase: Varpa_5229, Varpa_2606.
8) 4-Amino-5-hydroxymethyl-2-methylpyrimidine diphosphate + 2-(2-Carboxy-4-methylthiazol-5-yl)ethyl phosphate => Thiamin monophosphate. 4-Amino-5-hydroxymethyl-2-methylpyrimidine diphosphate + 2-(2-Carboxy-4-methylthiazol-5-yl)ethyl phosphate <=> Thiamin monophosphate + Diphosphate + CO2 (R10712, EC 2.5.1.3). Catalysed by thiamine-phosphate pyrophosphorylase: Varpa_2602.
9) Thiamin monophosphate => Thiamin diphosphate. ATP + Thiamin monophosphate <=> ADP + Thiamin diphosphate (R00617, EC 2.7.4.16). Catalysed by thiamine-monophosphate kinase: Varpa_0523.

Thiamine salvage pathway, HMP/HET => TMP (module M00899, partly present):
1) 5-(2-Hydroxyethyl)-4-methylthiazole => 4-Methyl-5-(2-phosphooxyethyl)thiazole. Reaction R04448. No gene is listed for this step.
2) New starting compound: 4-Amino-5-hydroxymethyl-2-methylpyrimidine => 4-Amino-2-methyl-5-(phosphooxymethyl)pyrimidine. ATP + 4-Amino-5-hydroxymethyl-2-methylpyrimidine <=> ADP + 4-Amino-2-methyl-5-(phosphooxymethyl)pyrimidine (R03471, EC 2.7.1.49). Catalysed by hydroxymethylpyrimidine/phosphomethylpyrimidine kinase: Varpa_5229, Varpa_2606.
3) 4-Amino-2-methyl-5-(phosphooxymethyl)pyrimidine => 4-Amino-5-hydroxymethyl-2-methylpyrimidine diphosphate. Reaction R04509 (Varpa_5229, Varpa_2606), as in step 7 of module M00895.
4) 4-Amino-5-hydroxymethyl-2-methylpyrimidine diphosphate + 4-Methyl-5-(2-phosphooxyethyl)thiazole => Thiamin monophosphate. 4-Amino-5-hydroxymethyl-2-methylpyrimidine diphosphate + 4-Methyl-5-(2-phosphooxyethyl)thiazole <=> Diphosphate + Thiamin monophosphate (R03223, EC 2.5.1.3). Catalysed by thiamine-phosphate pyrophosphorylase: Varpa_2602.

Further reactions:
* Thiamin monophosphate => Thiamine. Thiamin monophosphate + H2O <=> Thiamine + Orthophosphate (R02135, EC 3.1.3.100). Catalysed by ribosome biogenesis GTPase / thiamine phosphate phosphatase: Varpa_1636.
* Thiamin diphosphate => Thiamin monophosphate. Thiamin diphosphate + H2O <=> Thiamin monophosphate + Orthophosphate (R00615, EC 3.6.1.-). Catalysed by ribosome biogenesis GTPase / thiamine phosphate phosphatase: Varpa_1636.
* Thiamin diphosphate => Thiamin triphosphate. Thiamin diphosphate + ADP <=> Thiamin triphosphate + AMP (R11319, EC 2.7.4.3). Catalysed by adenylate kinase: Varpa_3289.
* D-Glyceraldehyde 3-phosphate + Pyruvate => 1-Deoxy-D-xylulose 5-phosphate. Pyruvate + D-Glyceraldehyde 3-phosphate <=> 1-Deoxy-D-xylulose 5-phosphate + CO2 (R05636, EC 2.2.1.7). Catalysed by 1-deoxy-D-xylulose-5-phosphate synthase: Varpa_1726.
* [Enzyme]-cysteine + L-Cysteine => [Enzyme]-S-sulfanylcysteine. [Enzyme]-cysteine + L-Cysteine <=> [Enzyme]-S-sulfanylcysteine + L-Alanine (R07460, EC 2.8.1.7). Catalysed by cysteine desulfurase: Varpa_3749.
